Streptococcus_criceti_MAG_02__testmultiplegenomes_RAST_fbamodel_SEED_model (TheMEMOLab/SalmonMicrobialGenomeAtlas_SMGA): Fatty acid biosynthesis
Organism: Streptococcus criceti
38 reactions and 15 genes.
The model file names no subsystems; reactions are grouped by the subsystem or pathway that their identifiers have in BiGG, VMH, KEGG or MetaCyc, so a group may be only a fragment of its pathway.

- (R)-3-Hydroxyoctanoyl-[acyl-carrier protein] <-> H2O + (2E)-Octenoyl-[acp] in the cytosol_0. (3R)-3-Hydroxybutanoyl-[acyl-carrier-protein] hydro-lyase (EC 2.3.1.85, 2.3.1.86, 4.2.1.58), encoded by Streptococcus_criceti_MAG_02__testmultiplegenomes.RAST.CDS.3423 or Streptococcus_criceti_MAG_02__testmultiplegenomes.RAST.CDS.1245.
- NADH + H+ + (2E)-Octenoyl-[acp] -> NAD + Octanoyl-ACP in the cytosol_0. Octanoyl acyl carrier protein malonyl CoA C acyltransferasedecarboxylating oxoacyl and enoyl reducing (EC 1.3.1.9, 2.3.1.86), encoded by Streptococcus_criceti_MAG_02__testmultiplegenomes.RAST.CDS.3358.
- H2O + Octanoyl-ACP -> H+ + octanoate + ACP in the cytosol_0. fatty-acyl-ACP hydrolase (EC 3.1.2.-, 3.1.2.14), encoded by Streptococcus_criceti_MAG_02__testmultiplegenomes.RAST.CDS.1570.
- CoA + H+ + hexadecanoyl-acp <-> Palmitoyl-CoA + ACP in the cytosol_0. Acyl carrier protein acetyltransferase, encoded by Streptococcus_criceti_MAG_02__testmultiplegenomes.RAST.CDS.2684.
- H+ + Malonyl-CoA + ACP <-> CoA + Malonyl-acyl-carrierprotein- in the cytosol_0. Malonyl CoA acyl carrier protein S malonyltransferase (EC 2.3.1.39, 2.3.1.85, 2.3.1.86), encoded by (Streptococcus_criceti_MAG_02__testmultiplegenomes.RAST.CDS.3360 or Streptococcus_criceti_MAG_02__testmultiplegenomes.RAST.CDS.3246 or Streptococcus_criceti_MAG_02__testmultiplegenomes.RAST.CDS.904) or Streptococcus_criceti_MAG_02__testmultiplegenomes.RAST.CDS.2684.
- Butyryl-ACP + Malonyl-acyl-carrierprotein- -> CO2 + 3-Oxohexanoyl-[acp] + ACP in the cytosol_0. butyryl acyl carrier protein malonyl acyl carrier protein C acyltransferase decarboxylating (EC 2.3.1.179, 2.3.1.180, 2.3.1.41), encoded by Streptococcus_criceti_MAG_02__testmultiplegenomes.RAST.CDS.1485 or Streptococcus_criceti_MAG_02__testmultiplegenomes.RAST.CDS.1243.
- NADP + D-3-Hydroxyhexanoyl-[acp] <-> NADPH + 3-Oxohexanoyl-[acp] in the cytosol_0. (3R)-3-Hydroxyhexanoyl-[acyl-carrier-protein]:NADP+ oxidoreductase (EC 1.1.1.100, 2.3.1.85, 2.3.1.86), encoded by Streptococcus_criceti_MAG_02__testmultiplegenomes.RAST.CDS.903.
- Acetyl-CoA + ACP <-> CoA + Acetyl-ACP in the cytosol_0. acetyl-CoA:[acyl-carrier-protein] S-acetyltransferase (EC 2.3.1.179, 2.3.1.180, 2.3.1.38), encoded by Streptococcus_criceti_MAG_02__testmultiplegenomes.RAST.CDS.3246 or Streptococcus_criceti_MAG_02__testmultiplegenomes.RAST.CDS.3360 or Streptococcus_criceti_MAG_02__testmultiplegenomes.RAST.CDS.904.
- Malonyl-acyl-carrierprotein- + Acetyl-ACP -> CO2 + Acetoacetyl-ACP + ACP in the cytosol_0. Acyl acyl carrier protein malonyl acyl carrier protein C acyltransferase decarboxylating (EC 2.3.1.179, 2.3.1.180, 2.3.1.41), encoded by Streptococcus_criceti_MAG_02__testmultiplegenomes.RAST.CDS.1243 or Streptococcus_criceti_MAG_02__testmultiplegenomes.RAST.CDS.1485.
- NADP + (R)-3-Hydroxybutanoyl-[acyl-carrier protein] <-> NADPH + Acetoacetyl-ACP in the cytosol_0. (3R)-3-Hydroxybutanoyl-[acyl-carrier protein]:NADP+ oxidoreductase (EC 1.1.1.100, 2.3.1.85, 2.3.1.86), encoded by Streptococcus_criceti_MAG_02__testmultiplegenomes.RAST.CDS.903.
- H+ + Hexanoyl-ACP + Malonyl-acyl-carrierprotein- -> CO2 + 3-oxooctanoyl-acp + ACP in the cytosol_0. hexanoyl acyl carrier protein malonyl acyl carrier protein C acyltransferase decarboxylating (EC 2.3.1.179, 2.3.1.180, 2.3.1.41), encoded by Streptococcus_criceti_MAG_02__testmultiplegenomes.RAST.CDS.1485 or Streptococcus_criceti_MAG_02__testmultiplegenomes.RAST.CDS.1243.
- NADP + (R)-3-Hydroxyoctanoyl-[acyl-carrier protein] <-> NADPH + H+ + 3-oxooctanoyl-acp in the cytosol_0. (3R)-3-Hydroxyoctanoyl-[acyl-carrier-protein]:NADP+ oxidoreductase (EC 1.1.1.100, 2.3.1.85, 2.3.1.86), encoded by Streptococcus_criceti_MAG_02__testmultiplegenomes.RAST.CDS.903.
- Acetyl-CoA + Malonyl-acyl-carrierprotein- -> CoA + CO2 + Acetoacetyl-ACP in the cytosol_0. FabH (EC 2.3.1.180), encoded by Streptococcus_criceti_MAG_02__testmultiplegenomes.RAST.CDS.3361.
- Decanoyl-ACP + Malonyl-acyl-carrierprotein- -> CO2 + 3-oxododecanoyl-acp + ACP in the cytosol_0. Decanoyl acyl carrier protein malonyl acyl carrier protein C acyltransferase decarboxylating (EC 2.3.1.179, 2.3.1.180, 2.3.1.41), encoded by Streptococcus_criceti_MAG_02__testmultiplegenomes.RAST.CDS.1243 or Streptococcus_criceti_MAG_02__testmultiplegenomes.RAST.CDS.1485.
- NADP + D-3-Hydroxydodecanoyl-[acp] <-> NADPH + 3-oxododecanoyl-acp in the cytosol_0. (3R)-3-Hydroxydodecanoyl-[acyl-carrier-protein]:NADP+ oxidoreductase (EC 1.1.1.100, 2.3.1.85, 2.3.1.86), encoded by Streptococcus_criceti_MAG_02__testmultiplegenomes.RAST.CDS.903.
- Dodecanoyl-ACP + Malonyl-acyl-carrierprotein- -> CO2 + 3-oxotetradecanoyl-acp + ACP in the cytosol_0. dodecanoyl acyl carrier protein malonyl acyl carrier protein C acyltransferase decarboxylating (EC 2.3.1.179, 2.3.1.180, 2.3.1.41), encoded by Streptococcus_criceti_MAG_02__testmultiplegenomes.RAST.CDS.1485 or Streptococcus_criceti_MAG_02__testmultiplegenomes.RAST.CDS.1243.
- NADP + HMA <-> NADPH + 3-oxotetradecanoyl-acp in the cytosol_0. 3R 3 Hydroxytetradecanoyl acyl carrier protein NADP plus oxidoreductase (EC 1.1.1.100, 2.3.1.85, 2.3.1.86), encoded by Streptococcus_criceti_MAG_02__testmultiplegenomes.RAST.CDS.903.
- Myristoyl-ACP + Malonyl-acyl-carrierprotein- -> CO2 + 3-oxohexadecanoyl-acp + ACP in the cytosol_0. Tetradecanoyl acyl carrier protein malonyl acyl carrier protein C acyltransferase decarboxylating (EC 2.3.1.179, 2.3.1.180, 2.3.1.41), encoded by Streptococcus_criceti_MAG_02__testmultiplegenomes.RAST.CDS.1243 or Streptococcus_criceti_MAG_02__testmultiplegenomes.RAST.CDS.1485.
- NADP + R-3-hydroxypalmitoyl-acyl-carrierprotein- <-> NADPH + 3-oxohexadecanoyl-acp in the cytosol_0. (3R)-3-Hydroxypalmitoyl-[acyl-carrier-protein]:NADP+ oxidoreductase (EC 1.1.1.100, 2.3.1.85, 2.3.1.86), encoded by Streptococcus_criceti_MAG_02__testmultiplegenomes.RAST.CDS.903.
- Octanoyl-ACP + Malonyl-acyl-carrierprotein- -> CO2 + 3-oxodecanoyl-acp + ACP in the cytosol_0. Octanoyl acyl carrier protein malonyl acyl carrier protein C acyltransferase decarboxylating (EC 2.3.1.179, 2.3.1.180, 2.3.1.41), encoded by Streptococcus_criceti_MAG_02__testmultiplegenomes.RAST.CDS.1243 or Streptococcus_criceti_MAG_02__testmultiplegenomes.RAST.CDS.1485.
- NADP + (R)-3-Hydroxydecanoyl-[acyl-carrier protein] <-> NADPH + H+ + 3-oxodecanoyl-acp in the cytosol_0. (3R)-3-Hydroxydecanoyl-[acyl-carrier-protein]:NADP+ oxidoreductase (EC 1.1.1.100, 2.3.1.85, 2.3.1.86), encoded by Streptococcus_criceti_MAG_02__testmultiplegenomes.RAST.CDS.903.
- (R)-3-Hydroxybutanoyl-[acyl-carrier protein] <-> H2O + But-2-enoyl-[acyl-carrier protein] in the cytosol_0. (3R)-3-Hydroxybutanoyl-[acyl-carrier-protein] hydro-lyase (EC 4.2.1.58), encoded by Streptococcus_criceti_MAG_02__testmultiplegenomes.RAST.CDS.1245 or Streptococcus_criceti_MAG_02__testmultiplegenomes.RAST.CDS.3423.
- NADH + 2 H+ + But-2-enoyl-[acyl-carrier protein] -> NAD + Butyryl-ACP in the cytosol_0. Butyryl acyl carrier protein malonyl CoA C acyltransferasedecarboxylating oxoacyl and enoyl reducing (EC 1.3.1.9, 2.3.1.86), encoded by Streptococcus_criceti_MAG_02__testmultiplegenomes.RAST.CDS.3358.
- D-3-Hydroxyhexanoyl-[acp] <-> H2O + (2E)-Hexenoyl-[acp] in the cytosol_0. (3R)-3-Hydroxybutanoyl-[acyl-carrier-protein] hydro-lyase (EC 2.3.1.85, 2.3.1.86, 4.2.1.58), encoded by Streptococcus_criceti_MAG_02__testmultiplegenomes.RAST.CDS.1245 or Streptococcus_criceti_MAG_02__testmultiplegenomes.RAST.CDS.3423.
- NADH + H+ + (2E)-Hexenoyl-[acp] -> NAD + Hexanoyl-ACP in the cytosol_0. Hexanoyl acyl carrier protein malonyl CoA C acyltransferasedecarboxylating oxoacyl and enoyl reducing (EC 1.3.1.9, 2.3.1.86), encoded by Streptococcus_criceti_MAG_02__testmultiplegenomes.RAST.CDS.3358.
- D-3-Hydroxydodecanoyl-[acp] <-> H2O + (2E)-Dodecenoyl-[acp] in the cytosol_0. (3R)-3-Hydroxybutanoyl-[acyl-carrier-protein] hydro-lyase (EC 2.3.1.85, 2.3.1.86, 4.2.1.58), encoded by Streptococcus_criceti_MAG_02__testmultiplegenomes.RAST.CDS.3423 or Streptococcus_criceti_MAG_02__testmultiplegenomes.RAST.CDS.1245.
- NADH + 2 H+ + (2E)-Dodecenoyl-[acp] -> NAD + Dodecanoyl-ACP in the cytosol_0. Dodecanoyl acyl carrier protein malonyl CoA C acyltransferasedecarboxylating oxoacyl and enoyl reducing (EC 1.3.1.9, 2.3.1.86), encoded by Streptococcus_criceti_MAG_02__testmultiplegenomes.RAST.CDS.3358.
- H2O + Dodecanoyl-ACP -> H+ + ddca + ACP in the cytosol_0. Dodecanoyl-[acyl-carrier-protein] hydrolase (EC 3.1.2.14, 3.1.2.21), encoded by Streptococcus_criceti_MAG_02__testmultiplegenomes.RAST.CDS.1570.
- ATP + Acetyl-CoA + H2CO3 -> ADP + Phosphate + H+ + Malonyl-CoA in the cytosol_0. Acetyl-CoA:carbon-dioxide ligase (ADP-forming) (EC 6.4.1.2), encoded by Streptococcus_criceti_MAG_02__testmultiplegenomes.RAST.CDS.3421 or Streptococcus_criceti_MAG_02__testmultiplegenomes.RAST.CDS.3484.
- R-3-hydroxypalmitoyl-acyl-carrierprotein- <-> H2O + (2E)-Hexadecenoyl-[acp] in the cytosol_0. (3R)-3-Hydroxypalmitoyl-[acyl-carrier-protein] hydro-lyase (EC 2.3.1.85, 2.3.1.86, 4.2.1.61), encoded by Streptococcus_criceti_MAG_02__testmultiplegenomes.RAST.CDS.1245 or Streptococcus_criceti_MAG_02__testmultiplegenomes.RAST.CDS.3423.
- NADH + H+ + (2E)-Hexadecenoyl-[acp] -> NAD + hexadecanoyl-acp in the cytosol_0. Hexadecanoyl acyl carrier protein malonyl CoA C acyltransferasedecarboxylating oxoacyl and enoyl reducing (EC 1.3.1.9, 2.3.1.86), encoded by Streptococcus_criceti_MAG_02__testmultiplegenomes.RAST.CDS.3358.
- H2O + hexadecanoyl-acp -> Palmitate + ACP in the cytosol_0. Oleoyl-[acyl-carrier-protein] hydrolase (EC 2.3.1.85, 3.1.2.14), encoded by Streptococcus_criceti_MAG_02__testmultiplegenomes.RAST.CDS.1570.
- ATP + CoA + Palmitate -> PPi + AMP + H+ + Palmitoyl-CoA in the cytosol_0. Palmitate:CoA ligase (AMP-forming) (EC 6.2.1.3), encoded by Streptococcus_criceti_MAG_02__testmultiplegenomes.RAST.CDS.830.
- (R)-3-Hydroxydecanoyl-[acyl-carrier protein] -> (2E)-Decenoyl-[acp] + H+ + H2O in the cytosol_0. (3R)-3-Hydroxybutanoyl-[acyl-carrier-protein] hydro-lyase (EC 2.3.1.85, 2.3.1.86, 4.2.1.58), encoded by unknown gene.
- NADH + 2 H+ + (2E)-Decenoyl-[acp] -> NAD + Decanoyl-ACP in the cytosol_0. Decanoyl acyl carrier protein malonyl CoA C acyltransferasedecarboxylating oxoacyl and enoyl reducing (EC 1.3.1.9, 2.3.1.86), encoded by Streptococcus_criceti_MAG_02__testmultiplegenomes.RAST.CDS.3358.
- H2O + Decanoyl-ACP -> H+ + Decanoate + ACP in the cytosol_0. fatty-acyl-ACP hydrolase (EC 3.1.2.-, 3.1.2.14), encoded by Streptococcus_criceti_MAG_02__testmultiplegenomes.RAST.CDS.1570.
- HMA -> H2O + (2E)-Tetradecenoyl-[acp] in the cytosol_0. (3R)-3-Hydroxypalmitoyl-[acyl-carrier-protein] hydro-lyase (EC 2.3.1.85, 2.3.1.86, 4.2.1.59), encoded by unknown gene.
- NADH + 2 H+ + (2E)-Tetradecenoyl-[acp] -> NAD + Myristoyl-ACP in the cytosol_0. Tetradecanoyl acyl carrier protein malonyl CoA C acyltransferasedecarboxylating oxoacyl and enoyl reducing (EC 1.3.1.9, 2.3.1.86), encoded by Streptococcus_criceti_MAG_02__testmultiplegenomes.RAST.CDS.3358.